A KEGG organism pathway
Organism: Formosa sp. Hel3_A1_48 (Prokaryotes > Bacteria > Bacteroidota > Formosa)
Genes are placed on KEGG's reference pathway by orthology. The organism may not use every step.

## Genes
FORMA_06220: anthranilate synthase, aminase component [K01657; EC 4.1.3.27]
FORMA_06230: anthranilate synthase, amidotransferase component [K01658; EC 4.1.3.27]
FORMA_06120: hypothetical protein [K20276]
FORMA_17000: AMP-dependent synthetase [K01897; EC 6.2.1.3]
FORMA_03110: riboflavin biosynthesis protein RibD [K11752; EC 3.5.4.26, 1.1.1.193]
FORMA_17120: ABC transporter, substrate-binding protein [K02035]
FORMA_05150: dipeptide transport system permease protein DppB [K02033]
FORMA_04000: oligopeptide transport system permease protein OppC [K02034]
FORMA_12710: ABC transporter, ATP-binding protein [K02031, K02032]
FORMA_01390: Inner membrane protein translocase component YidC, long form [K03217]
FORMA_05360: preprotein translocase subunit SecD [K12257]
FORMA_03380: preprotein translocase subunit SecE [K03073]
FORMA_14780: putative protein (preprotein translocase SecG subunit domain) [K03075]
FORMA_07650: preprotein translocase subunit SecY [K03076]
FORMA_15670: preprotein translocase subunit YajC [K03210]
FORMA_01550: preprotein translocase subunit SecA [K03070; EC 7.4.2.8]
FORMA_15540: signal recognition particle-docking protein FtsY [K03110]
FORMA_05500: signal recognition particle, subunit Ffh SRP54 [K03106; EC 3.6.5.4]

## Compounds on the reference map, across all species
Oxygen; Orthophosphate; Sulfate; Succinate semialdehyde; 4-Aminobutanoate; L-Noradrenaline; L-Adrenaline; L-Fucose; N-Butyryl-L-homoserine lactone; N-(3-Oxooctanoyl)homoserine lactone; N-Heptanoylhomoserine lactone; N-(3-Hydroxy-7-cis-tetradecenoyl)homoserine lactone; 2-Heptyl-3-hydroxy-quinolone; AI-2; 3',5'-Cyclic diGMP; CAI-1; N-Acyl-L-homoserine lactone; cis-11-Methyl-2-dodecenoic acid; 2-Heptyl-4(1H)-quinolone; N-(4-Coumaroyl)-L-homoserine lactone; (4S)-4-Hydroxy-5-phosphooxypentane-2,3-dione; N-(3-Hydroxybutanoyl)-L-homoserine lactone; N-Hexanoyl-L-homoserine lactone; N-(3-Oxohexanoyl)-L-homoserine lactone; N-Octanoyl-L-homoserine lactone; N-3-Hydroxyoctanoyl-L-homoserine lactone; N-3-Oxo-dodecanoyl-L-homoserine lactone; cis-2-Dodecenoic acid; AIP-1; CSP; CSP; Blp; SHP2; SHP3; cCF10; iCF10; cAD1; iAD1; ComX pheromone; PhrA pentapeptide; PhrC pentapeptide; PhrE pentapeptide; PhrF pentapeptide; PhrG pentapeptide; PhrH pentapeptide; PhrK pentapeptide; NprX peptide; PapR peptide; AIP-2; AIP-3; AIP-4; AgrD peptide; AgrD1 peptide; GBAP; R-THMF

Name of this pathway: Quorum sensing - Formosa sp. Hel3_A1_48
KEGG pathway foh02024
Class: Cellular Processes > Cellular community - prokaryotes

Quorum sensing (QS) is a regulatory system that allows bacteria to share information about cell density and adjust gene expression accordingly. All QS bacteria produce and release chemical signal molecules called autoinducers (AIs) that increase in concentration as a function of cell density. The most commonly studied AIs belong to one of the following three categories: acylated homoserine lactones, also referred to as AI-1, used by Gram-negative bacteria; peptide signals, used by Gram-positive bacteria; and AI-2, used by both Gram-negative and Gram-positive bacteria. QS can be divided into at least 4 steps: production of AIs by the bacterial cell; release of AIs, either actively or passively, into the surrounding environment; recognition of AIs by specific receptors; and leading to changes in gene regulation once they exceed a threshold concentration. The processes controlled by QS include virulence, competence, conjugation, antibiotic production, motility, sporulation, and biofilm formation.

## Related pathways
Flagellar assembly
